One subsystem of AGORA2 Enterococcus faecalis TX0855, a genome-scale metabolic model of Enterococcus faecalis TX0855, version 2.01: 14 reactions and 16 genes.

1. NAD Kinase, EC 2.7.1.23
   ATP + Nicotinamide adenine dinucleotide -> ADP + proton + Nicotinamide adenine dinucleotide phosphate  (cytosol)
   Genes: HMPREF9514_RS05955

2. NAD kinase (dTTP), EC 2.7.1.23
   dTTP + Nicotinamide adenine dinucleotide -> dTDP + proton + Nicotinamide adenine dinucleotide phosphate  (cytosol)
   Genes: HMPREF9514_RS05955

3. nicotinamide-nucleotide adenylyltransferase, EC 2.7.7.1, 2.7.7.18
   ATP + proton + NMN -> Nicotinamide adenine dinucleotide + Diphosphate  (cytosol)
   Genes: HMPREF9514_RS07735

4. NMN phosphatase, EC 3.1.3.2
   ADP + proton + NMN -> ATP + N-Ribosylnicotinamide  (cytosol)
   Genes: HMPREF9514_RS14120

5. Purine-Nucleoside Phosphorylase, EC 2.4.2.-, 2.4.2.1
   hydrogenphosphate + N-Ribosylnicotinamide <-> proton + Nicotinamide + alpha-D-Ribose 1-phosphate  (cytosol)
   Genes: (HMPREF9514_RS17440 or HMPREF9514_RS17445) or HMPREF9514_RS17440 or (WP_002359338.1 or WP_002356180.1)

6. nicotinamidase, EC 3.5.1.19
   Water + Nicotinamide -> Nicotinate + Ammonium  (cytosol)
   Genes: HMPREF9514_RS15335

7. NAPRTase, EC 2.4.2.11
   proton + Nicotinate + 5-Phospho-alpha-D-ribose 1-diphosphate -> Nicotinate D-ribonucleotide + Diphosphate  (cytosol)
   Genes: WP_002356538.1 or HMPREF9514_RS05760

8. Nicotinate-Nucleotide Adenylyltransferase, EC 2.7.7.1, 2.7.7.18
   ATP + proton + Nicotinate D-ribonucleotide -> Deamino-NAD+ + Diphosphate  (cytosol)
   Genes: 749511.3.801.peg

9. NAD synthase (nh3), EC 6.3.1.5, 6.3.5.1
   ATP + Deamino-NAD+ + Ammonium -> AMP + proton + Nicotinamide adenine dinucleotide + Diphosphate  (cytosol)
   Genes: 749511.3.404.peg

10. NAD Synthase (Glutamine-Hydrolysing), EC 6.3.5.1
   ATP + Deamino-NAD+ + L-glutamine + Water -> AMP + L-glutamate + proton + Nicotinamide adenine dinucleotide + Diphosphate  (cytosol)
   Genes: WP_002357271.1

11. Nicotinate-nucleotide dimethylbenzimidazole phosphoribosyltransferase, EC 2.4.2.21
   5,6-Dimethylbenzimidazole + Nicotinate D-ribonucleotide -> N1-(5-Phospho-alpha-D-ribosyl)-5,6-dimethylbenzimidazole + proton + Nicotinate  (cytosol)

12. nucleotide phosphatase, EC 2.4.2.1
   proton + Nicotinate + alpha-D-Ribose 1-phosphate <-> Nicotinate D-ribonucleoside + hydrogenphosphate  (cytosol)
   Genes: (HMPREF9514_RS17445 or HMPREF9514_RS17440) or (WP_002359338.1 or WP_002356180.1)

13. Nicotinate D-Ribonucleotide Phosphohydrolase, EC 3.1.3.-, 3.1.3.5
   Water + Nicotinate D-ribonucleotide -> Nicotinate D-ribonucleoside + hydrogenphosphate  (cytosol)
   Genes: WP_002403105.1

14. NADH peroxidase
   Hydrogen peroxide + proton + Nicotinamide adenine dinucleotide - reduced -> 2 Water + Nicotinamide adenine dinucleotide  (cytosol)
   Genes: (HMPREF9514_RS11505 or WP_002357926.1) or (HMPREF9514_RS11505 or WP_002357926.1)

Genes: HMPREF9514_RS05955, 749511.3.404.peg, WP_002357271.1, WP_002356538.1, HMPREF9514_RS05760, HMPREF9514_RS07735, HMPREF9514_RS14120, HMPREF9514_RS15335, 749511.3.801.peg, HMPREF9514_RS17445, HMPREF9514_RS17440, WP_002359338.1, WP_002356180.1, HMPREF9514_RS11505, WP_002357926.1, WP_002403105.1

Subsystem: NAD metabolism